Cardiolipin Biosynthesis CL(10:0/i-18:0/i-19:0/i-24:0) (SMP0605642)

Organism: Rattus norvegicus
Category: Metabolite Pathway / Metabolic
Propagated by homology from SMP0182169

Description:
Cardiolipin (CL) is an important component of the inner mitochondrial membrane where it constitutes about 20% of the total lipid composition. It is essential for the optimal function of numerous enzymes that are involved in mitochondrial energy metabolism (Wikipedia). Cardiolipin biosynthesis occurs mainly in the mitochondria, but there also exists an alternative synthesis route for CDP-diacylglycerol that takes place in the endoplasmic reticulum. This second route may supplement this pathway. All membrane-localized enzymes are coloured dark green in the image. First, dihydroxyacetone phosphate (or glycerone phosphate) from glycolysis is used by the cytosolic enzyme glycerol-3-phosphate dehydrogenase [NAD(+)] to synthesize sn-glycerol 3-phosphate. Second, the mitochondrial outer membrane enzyme glycerol-3-phosphate acyltransferase esterifies an acyl-group to the sn-1 position of sn-glycerol 3-phosphate to form 1-acyl-sn-glycerol 3-phosphate (lysophosphatidic acid or LPA). Third, the enzyme 1-acyl-sn-glycerol-3-phosphate acyltransferase converts LPA into phosphatidic acid (PA or 1,2-diacyl-sn-glycerol 3-phosphate) by esterifying an acyl-group to the sn-2 position of the glycerol backbone. PA is then transferred to the inner mitochondrial membrane to continue cardiolipin synthesis. Fourth, magnesium-dependent phosphatidate cytidylyltransferase catalyzes the conversion of PA into CDP-diacylglycerol. Fifth, CDP-diacylglycerol--glycerol-3-phosphate 3-phosphatidyltransferase synthesizes phosphatidylglycerophosphate (PGP). Sixth, phosphatidylglycerophosphatase and protein-tyrosine phosphatase dephosphorylates PGP to form phosphatidylglycerol (PG). Last, cardiolipin synthase catalyzes the synthesis of cardiolipin by transferring a phosphatidyl group from a second CDP-diacylglycerol to PG. It requires a divalent metal cation cofactor.

References:
PMID 15057822, PMID 22673903, PMID 15489334, PMID 15632090